A KEGG organism pathway
Organism: Methanosarcina mazei Go1 (Prokaryotes > Archaea > Methanobacteriota > Methanosarcina)
Projected from a reference pathway through KEGG orthologs, so not all of it need apply to this organism.

## Genes
  MM_1048: D-alanine-D-alanine ligase related protein [K01921; EC 6.3.2.4]

The pathway described above: Vancomycin resistance - Methanosarcina mazei Go1
KEGG pathway mma01502
Class: Human Diseases > Drug resistance: antimicrobial
